Fatty acid biosynthesis in Lacticaseibacillus rhamnosus
Subsystem of Lactobacillus rhamnosus strain Lrh27 (Tjmoutinho/Lactobacillus), a genome-scale metabolic model of Lacticaseibacillus rhamnosus. It holds 12 reactions and 5 genes.
The model file names no subsystems; reactions are grouped by the subsystem or pathway that their identifiers have in BiGG, VMH, KEGG or MetaCyc, so a group may be only a fragment of its pathway.

- CoA + H+ + hexadecanoyl-acp <=> Palmitoyl-CoA + ACP in the cytosol. [Acyl-carrier-protein] acetyltransferase, encoded by 47715_._159_._peg_._1239.
- H+ + Malonyl-CoA + ACP <=> CoA + Malonyl-acyl-carrierprotein- in the cytosol. Malonyl-CoA:[acyl-carrier-protein] S-malonyltransferase (EC 2.3.1.39, 2.3.1.85, 2.3.1.86), encoded by 47715_._159_._peg_._1239.
- Butyryl-ACP + Malonyl-acyl-carrierprotein- => CO2 + 3-Oxohexanoyl-[acp] + ACP in the cytosol. butyryl-[acyl-carrier protein]:malonyl-[acyl-carrier-protein] C-acyltransferase (decarboxylating) (EC 2.3.1.179, 2.3.1.180, 2.3.1.41), encoded by 47715_._159_._peg_._1237 and 47715_._159_._peg_._1242.
- Acetyl-CoA + ACP <=> CoA + Acetyl-ACP in the cytosol. acetyl-CoA:[acyl-carrier-protein] S-acetyltransferase (EC 2.3.1.179, 2.3.1.180, 2.3.1.38), encoded by 47715_._159_._peg_._1237 and 47715_._159_._peg_._1242.
- Malonyl-acyl-carrierprotein- + Acetyl-ACP => CO2 + Acetoacetyl-ACP + ACP in the cytosol. Acyl-[acyl-carrier-protein]:malonyl-[acyl-carrier-protein] C-acyltransferase (decarboxylating) (EC 2.3.1.179, 2.3.1.180, 2.3.1.41), encoded by 47715_._159_._peg_._1237 and 47715_._159_._peg_._1242.
- H+ + Hexanoyl-ACP + Malonyl-acyl-carrierprotein- => CO2 + 3-oxooctanoyl-acp + ACP in the cytosol. hexanoyl-[acyl-carrier protein]:malonyl-[acyl-carrier-protein] C-acyltransferase (decarboxylating) (EC 2.3.1.179, 2.3.1.180, 2.3.1.41), encoded by 47715_._159_._peg_._1237 and 47715_._159_._peg_._1242.
- Decanoyl-ACP + Malonyl-acyl-carrierprotein- => CO2 + 3-oxododecanoyl-acp + ACP in the cytosol. Decanoyl-[acyl-carrier protein]:malonyl-[acyl-carrier-protein] C-acyltransferase (decarboxylating) (EC 2.3.1.179, 2.3.1.180, 2.3.1.41), encoded by 47715_._159_._peg_._1237 and 47715_._159_._peg_._1242.
- Dodecanoyl-ACP + Malonyl-acyl-carrierprotein- => CO2 + 3-oxotetradecanoyl-acp + ACP in the cytosol. dodecanoyl-[acyl-carrier-protein]:malonyl-[acyl-carrier-protein] C-acyltransferase (decarboxylating) (EC 2.3.1.179, 2.3.1.180, 2.3.1.41), encoded by 47715_._159_._peg_._1237 and 47715_._159_._peg_._1242.
- Myristoyl-ACP + Malonyl-acyl-carrierprotein- => CO2 + 3-oxohexadecanoyl-acp + ACP in the cytosol. Tetradecanoyl-[acyl-carrier protein]:malonyl-[acyl-carrier-protein] C-acyltransferase (decarboxylating) (EC 2.3.1.179, 2.3.1.180, 2.3.1.41), encoded by 47715_._159_._peg_._1237 and 47715_._159_._peg_._1242.
- Octanoyl-ACP + Malonyl-acyl-carrierprotein- => CO2 + 3-oxodecanoyl-acp + ACP in the cytosol. Octanoyl-[acyl-carrier protein]:malonyl-[acyl-carrier-protein] C-acyltransferase (decarboxylating) (EC 2.3.1.179, 2.3.1.180, 2.3.1.41), encoded by 47715_._159_._peg_._1237 and 47715_._159_._peg_._1242.
- ATP + CoA + Palmitate => PPi + AMP + H+ + Palmitoyl-CoA in the cytosol. Palmitate:CoA ligase (AMP-forming) (EC 6.2.1.3), encoded by 47715_._159_._peg_._1365.
- ATP + Acetyl-CoA + H2CO3 <=> ADP + Phosphate + H+ + Malonyl-CoA in the cytosol. Acetyl-CoA:carbon-dioxide ligase (ADP-forming) (EC 6.4.1.2), encoded by 47715_._159_._peg_._1703.

Genes: 47715_._159_._peg_._1237, 47715_._159_._peg_._1242, 47715_._159_._peg_._1239, 47715_._159_._peg_._1365, 47715_._159_._peg_._1703